Nicotinate and nicotinamide metabolism in Campylobacter jejuni subsp. jejuni M1
Subsystem of 645464.3 (emmamglass/Bacterial_Pathogens_GENRE_Database), a genome-scale metabolic model of Campylobacter jejuni subsp. jejuni M1. It holds 11 reactions and 11 genes.
The model file names no subsystems; reactions are grouped by the subsystem or pathway that their identifiers have in BiGG, VMH, KEGG or MetaCyc, so a group may be only a fragment of its pathway.
Identifiers like cjm:CJM1_1361 are KEGG genes, often of other species, which seem to stand in for this genome's matching genes.

1. Atp:Nicotinamide-Nucleotide Adenylyltransferase, Nucleus, EC 2.7.7.1, 2.7.7.18
   Nicotinamide ribonucleotide + ATP ⇌ NAD + PPi  (cytosol)
   Genes: cjm:CJM1_1361 or ccv:CCV52592_1250

2. Nicotinamide ribonucleotide phosphohydrolase, EC 3.1.3.5
   H2O + Nicotinamide ribonucleotide ⇌ N-Ribosylnicotinamide + Phosphate  (cytosol)
   Genes: cjm:CJM1_0275

3. N-ribosylnicotinamide ribohydrolase, EC 3.2.2.-, 3.2.2.1
   H2O + N-Ribosylnicotinamide → beta-D-Ribofuranose + H+ + Nicotinamide  (cytosol)
   Genes: clq:UPTC4110_1319

4. Nicotinamidase, EC 3.5.1.19, 3.5.1.4
   Nicotinamide + H2O ⇌ Niacin + NH3  (cytosol)
   Genes: cpel:CPEL_0209

5. Nicotinate Phosphoribosyltransferase, EC 2.4.2.11
   PPi + Nicotinate ribonucleotide ⇌ PRPP + Niacin  (cytosol)
   Genes: cju:C8J_0208 or aaxa:NCTC10138_01451

6. Quinolinate Synthase, EC 2.5.1.72
   Iminoaspartate + Glycerone-phosphate → Quinolinate + 2 H2O + Phosphate + H+  (cytosol)
   Genes: saga:M5M_19155

7. Rxnbwi-19.X, EC 2.7.1.23
   ATP + NAD ⇌ NADP + ADP + H+  (cytosol)
   Genes: cju:C8J_0600

8. Nicotinamide-D-ribonucleotide amidohydrolase, EC 3.5.1.42
   H2O + Nicotinamide ribonucleotide ⇌ NH3 + Nicotinate ribonucleotide  (cytosol)
   Genes: cjm:CJM1_1039

9. Atp:Nicotinamide-Nucleotide Adenylyltransferase, Nucleus, EC 2.7.7.1, 2.7.7.18
   Nicotinate ribonucleotide + ATP → Deamido-NAD + PPi  (cytosol)
   Genes: cjm:CJM1_1361 or ccv:CCV52592_1250

10. Nad(+) Synthetase, EC 6.3.1.5, 6.3.5.1
   ATP + NH3 + Deamido-NAD → NAD + PPi + AMP + 2 H+  (cytosol)
   Genes: cju:C8J_0761

11. Nicotinate D-ribonucleotide phosphohydrolase, EC 3.1.3.5
   H2O + Nicotinate ribonucleotide → Nicotinate D-ribonucleoside + Phosphate  (cytosol)
   Genes: cjm:CJM1_0275